AGORA2 Staphylococcus aureus subsp aureus 21195: Pentose phosphate pathway
Organism: Staphylococcus aureus subsp aureus 21195
20 reactions and 19 genes.

1. Deoxyribokinase, EC 2.7.1.15
   ATP + 2-deoxy-D-ribose => 2-deoxy-D-ribose 5-phosphate(2-) + ADP + H+  (cytosol)
   Genes: SA21195_RS06535
   Rhea 30874; KEGG R02750; MetaNetX MNXR97781

2. 2-Deoxy-D-ribose-5-phosphate acetaldehyde-lyase, EC 4.1.2.4
   2-deoxy-D-ribose 5-phosphate(2-) <=> Acetaldehyde + Glyceraldehyde 3-phosphate  (cytosol)
   Genes: SA21195_RS08490 or SA21195_RS09915
   MetaNetX MNXR50871

3. Transaldolase, EC 2.2.1.2
   Glyceraldehyde 3-phosphate + Sedoheptulose 7-phosphate <=> D-Erythrose 4-phosphate + D-Fructose 6-phosphate  (cytosol)
   Genes: 904728.3.733_41.peg
   KEGG R01827; MetaNetX MNXR104715

4. Sedoheptulose 1,7-bisphosphate D-glyceraldehyde-3-phosphate-lyase, EC 4.1.2.13
   Sedoheptulose 1,7-bisphosphate <=> Dihydroxyacetone phosphate + D-Erythrose 4-phosphate  (cytosol)
   Genes: SA21195_RS08435 or SA21195_RS13575
   MetaNetX MNXR2186

5. Transketolase, EC 2.2.1.1
   D-Erythrose 4-phosphate + D-xylulose 5-phosphate(2-) <=> D-Fructose 6-phosphate + Glyceraldehyde 3-phosphate  (cytosol)
   Genes: 904728.3.2495_42.peg
   KEGG R01830; MetaNetX MNXR104869

6. Transketolase, EC 2.2.1.1
   alpha-D-Ribose 5-phosphate + D-xylulose 5-phosphate(2-) <=> Glyceraldehyde 3-phosphate + Sedoheptulose 7-phosphate  (cytosol)
   Genes: 904728.3.2495_42.peg
   MetaNetX MNXR104868

7. ATPSedoheptulose 7-phosphate 1-phosphotransferase, EC 2.7.1.11
   ATP + Sedoheptulose 7-phosphate => ADP + H+ + Sedoheptulose 1,7-bisphosphate  (cytosol)
   Genes: SA21195_RS16280
   MetaNetX MNXR4174

8. 2-Deoxy-D-Ribose 1-Phosphate 1, 5-Phosphomutase Ec:5.4.2.7
   2-Deoxy-D-ribose 1-phosphate <=> 2-deoxy-D-ribose 5-phosphate(2-)  (cytosol)
   Genes: SA21195_RS09910
   MetaNetX MNXR4396

9. glucose 6-phosphate dehydrogenase
   D-Glucose 6-phosphate + NADP+ => 6-phospho-D-glucono-1,5-lactone + H+ + NADPH  (cytosol)
   Genes: SA21195_RS08775

10. 6-Phosphogluconolactonase, EC 3.1.1.31
   6-phospho-D-glucono-1,5-lactone + H2O => 6-Phospho-D-gluconate + H+  (cytosol)
   Genes: 904728.3.74_32.peg
   Rhea 12559; KEGG R02035; MetaNetX MNXR102539

11. Phosphogluconate Dehydrogenase, EC 1.1.1.351, 1.1.1.44
   6-Phospho-D-gluconate + NADP+ => CO2 + NADPH + D-ribulose 5-phosphate(2-)  (cytosol)
   Genes: 904728.3.934_18.peg
   Rhea 10119; KEGG R01528; MetaNetX MNXR100389

12. Ribulose 5-Phosphate 3-Epimerase, EC 5.1.3.1
   D-ribulose 5-phosphate(2-) <=> D-xylulose 5-phosphate(2-)  (cytosol)
   Genes: SA21195_RS05115
   KEGG R01529; MetaNetX MNXR104083

13. Ribose-5-Phosphate Isomerase, EC 5.3.1.6
   alpha-D-Ribose 5-phosphate <=> D-ribulose 5-phosphate(2-)  (cytosol)
   Genes: SA21195_RS10790
   MetaNetX MNXR104084

14. gluconokinase, EC 2.7.1.12
   ATP + D-gluconate => 6-Phospho-D-gluconate + ADP + H+  (cytosol)
   Genes: SA21195_RS13090
   Rhea 19436; KEGG R01737; MetaNetX MNXR100390

15. Phosphopentomutase, EC 5.4.2.-, 5.4.2.2, 5.4.2.7
   alpha-D-Ribose 1-phosphate <=> alpha-D-Ribose 5-phosphate  (cytosol)
   Genes: SA21195_RS09910
   MetaNetX MNXR103115

16. Phosphoribosylpyrophosphate Synthetase, EC 2.7.6.1
   ATP + alpha-D-Ribose 5-phosphate <=> AMP + H+ + 5-Phospho-alpha-D-ribose 1-diphosphate  (cytosol)
   Genes: SA21195_RS12055
   MetaNetX MNXR103215

17. Ribokinase, EC 2.7.1.15
   ATP + D-ribose => ADP + H+ + alpha-D-Ribose 5-phosphate  (cytosol)
   Genes: SA21195_RS06535
   MetaNetX MNXR103431

18. D-Ribulokinase, EC 2.7.1.47
   ATP + D-ribulose => ADP + H+ + D-ribulose 5-phosphate(2-)  (cytosol)
   Genes: SA21195_RS15905

19. L-ribulokinase (L-ribulose), EC 2.7.1.16
   ATP + L-Ribulose => ADP + H+ + L-Ribulose 5-phosphate  (cytosol)
   Genes: SA21195_RS15905
   MetaNetX MNXR5448

20. Xylitol Dehydrogenase (D-Xyulose-Forming), EC 1.1.1.9
   NAD+ + xylitol <=> H+ + NADH + D-xylulose  (cytosol)
   Genes: SA21195_RS06600 or SA21195_RS06620
   MetaNetX MNXR84426